bin78.mdl (vicru93/Community-scale-metabolic-modelling-in-AD): Murein Recycling
Organism: an organism or community that the file does not name
8 reactions and 12 genes.
The model file names no subsystems; reactions are grouped by the subsystem or pathway that their identifiers have in BiGG, VMH, KEGG or MetaCyc, so a group may be only a fragment of its pathway.

reaction | equation | compartment | EC | gene rule | PMID
rxn08895_c0: murein D,D-endopeptidase (murein4px4p) (periplasm) | H2O + two disacharide linked murein units, tetrapeptide corsslinked tetrapeptide (A2pm->D-ala) (middle of chain) <-> two linked disacharide tetrapeptide murein units (uncrosslinked, middle of chain) | cytosol | - | bin78.fa_assembly.RAST.CDS.1135 and bin78.fa_assembly.RAST.CDS.782_mRNA and bin78.fa_assembly.RAST.CDS.782 and bin78.fa_assembly.RAST.CDS.1135_mRNA and bin78.fa_assembly.RAST.CDS.1248 and bin78.fa_assembly.RAST.CDS.1248_mRNA | -
rxn09359_c0: UDP-N-acetylmuramoyl-L-alanyl-D-gamma-glutamyl-meso-2,6-diaminopimelate-D-alanine L,D-carboxypeptidase | H2O + UDP-N-acetylmuramoyl-L-alanyl-D-gamma-glutamyl-meso-2,6-diaminopimelate-D-alanine <-> D-Alanine + UDP-N-acetylmuramoyl-L-alanyl-D-gamma-glutamyl-meso-2-6-diaminopimelate | cytosol | - | bin78.fa_assembly.RAST.CDS.34 and bin78.fa_assembly.RAST.CDS.34_mRNA | -
rxn08073_c0: N-Acetyl-D-glucosamine(anhydrous)N-Acetylmuramyl-tripeptide amidase | H2O + N-Acetyl-D-glucosamine(anhydrous)N-Acetylmuramyl-tripeptide <-> L-alanine-D-glutamate-meso-2,6-diaminoheptanedioate + N-Acetyl-D-glucosamine(anhydrous)N-Acetylmuramic acid | cytosol | - | bin78.fa_assembly.RAST.CDS.553_mRNA and bin78.fa_assembly.RAST.CDS.553 | -
rxn08123_c0: anhydrous-N-Acetylmuramyl-tripeptide amidase | H2O + 1,6-anhydrous-N-Acetylmuramyl-tripeptide <-> L-alanine-D-glutamate-meso-2,6-diaminoheptanedioate + 1,6-anhydrous-N-Acetylmuramate | cytosol | - | bin78.fa_assembly.RAST.CDS.553_mRNA and bin78.fa_assembly.RAST.CDS.553 | -
rxn08136_c0: 1,6-anhydrous-N-Acetylmuramate kinase | H2O + ATP + 1,6-anhydrous-N-Acetylmuramate -> ADP + MurNAc 6-phosphate | cytosol | - | (bin78.fa_assembly.RAST.CDS.193_mRNA and bin78.fa_assembly.RAST.CDS.193) or bin78.fa_assembly.RAST.CDS.193 | -
rxn08124_c0: anhydrous-N-Acetylmuramyl-tetrapeptide amidase | H2O + 1,6-anhydrous-N-Acetylmuramyl-tetrapeptide <-> L-alanine-D-glutamate-meso-2,6-diaminoheptanedioate-D-alanine + 1,6-anhydrous-N-Acetylmuramate | cytosol | - | bin78.fa_assembly.RAST.CDS.553_mRNA and bin78.fa_assembly.RAST.CDS.553 | -
rxn08076_c0: N-Acetyl-D-glucosamine(anhydrous)N-Acetylmuramyl-tetrapeptide amidase | H2O + N-Acetyl-D-glucosamine(anhydrous)N-Acetylmuramyl-tetrapeptide <-> L-alanine-D-glutamate-meso-2,6-diaminoheptanedioate-D-alanine + N-Acetyl-D-glucosamine(anhydrous)N-Acetylmuramic acid | cytosol | - | bin78.fa_assembly.RAST.CDS.553_mRNA and bin78.fa_assembly.RAST.CDS.553 | -
rxn08898_c0: murein D,D-endopeptidase (murein4px4px4p) (periplasm) | H2O + three disacharide linked murein units (tetrapeptide crosslinked tetrapeptide (A2pm->D-ala) & tetrapeptide corsslinked tetrapeptide (A2pm->D-ala)) (middle of chain) <-> three disacharide linked murein units (tetrapeptide crosslinked tetrapeptide (A2pm->D-ala), one uncrosslinked tetrapaptide) (middle of chain) | cytosol | - | bin78.fa_assembly.RAST.CDS.1135 and bin78.fa_assembly.RAST.CDS.782_mRNA and bin78.fa_assembly.RAST.CDS.782 and bin78.fa_assembly.RAST.CDS.1135_mRNA and bin78.fa_assembly.RAST.CDS.1248 and bin78.fa_assembly.RAST.CDS.1248_mRNA | -

Genes: bin78.fa_assembly.RAST.CDS.1135, bin78.fa_assembly.RAST.CDS.782_mRNA, bin78.fa_assembly.RAST.CDS.782, bin78.fa_assembly.RAST.CDS.1135_mRNA, bin78.fa_assembly.RAST.CDS.1248, bin78.fa_assembly.RAST.CDS.1248_mRNA, bin78.fa_assembly.RAST.CDS.193_mRNA, bin78.fa_assembly.RAST.CDS.193, bin78.fa_assembly.RAST.CDS.34, bin78.fa_assembly.RAST.CDS.34_mRNA, bin78.fa_assembly.RAST.CDS.553_mRNA, bin78.fa_assembly.RAST.CDS.553